iAF987 (lolmomarchal/BMI_206_project): Citric Acid Cycle
Organism: an organism or community that the file does not name
7 reactions and 18 genes.
The model file names no subsystems; reactions are grouped by the subsystem or pathway that their identifiers have in BiGG, VMH, KEGG or MetaCyc, so a group may be only a fragment of its pathway.

reaction | equation | compartment | EC | gene rule | PMID
aconitase (half-reaction B, Isocitrate hydro-lyase) | cis-aconitate(3-) + H2O <-> isocitrate(3-) | cytosol | 4.2.1.3 | Gmet_1016 or Gmet_1912 or Gmet_2763 | -
isocitrate dehydrogenase (NADP) | isocitrate(3-) + NADP(3-) <-> 2-oxoglutarate(2-) + CO2 + NADPH(4-) | cytosol | 1.1.1.42 | Gmet_1359 | -
2-Oxogluterate dehydrogenase | 2-oxoglutarate(2-) + coenzyme A(4-) + NAD(1-) -> CO2 + NADH(2-) + succinyl-CoA(5-) | cytosol | 1.2.1.52, 1.2.4.2, 1.8.1.4 | (Gmet_1896 and Gmet_2769 and Gmet_2766) or (Gmet_2764 and Gmet_2769 and Gmet_2766) | -
succinyl-CoA synthetase (ADP-forming) | ATP(4-) + coenzyme A(4-) + succinate(2-) <-> ADP(3-) + phosphate + succinyl-CoA(5-) | cytosol | 6.2.1.5 | (Gmet_2260 and Gmet_2261) or (Gmet_0729 and Gmet_0730) or (Gmet_2068 and Gmet_2069) | -
fumarase | fumarate(2-) + H2O <-> (S)-malate(2-) | cytosol | 4.2.1.2 | Gmet_2570 | -
ATP-Citrate lyase | ATP(4-) + citrate(3-) + coenzyme A(4-) -> acetyl-CoA(4-) + ADP(3-) + oxaloacetate(2-) + phosphate | cytosol | 2.3.3.8, 4.1.3.6 | Gmet_0305 and Gmet_0306 | -
citrate synthase | acetyl-CoA(4-) + H2O + oxaloacetate(2-) -> citrate(3-) + coenzyme A(4-) + hydron | cytosol | 2.3.3.1, 2.3.3.16, 2.3.3.3 | Gmet_2689 | -

Genes: Gmet_0305, Gmet_0306, Gmet_1016, Gmet_1912, Gmet_2763, Gmet_1896, Gmet_2769, Gmet_2766, Gmet_2764, Gmet_2689, Gmet_2570, Gmet_1359, Gmet_2260, Gmet_2261, Gmet_0729, Gmet_0730, Gmet_2068, Gmet_2069